Benzoxazinoid biosynthesis in Akkermansia muciniphila (strain ATCC BAA-835)
Subsystem of Path2Models BMID000000140891, a genome-scale metabolic model of Akkermansia muciniphila (strain ATCC BAA-835). It holds 1 reaction and 4 genes.
The model assigns no subsystems; reactions are grouped by the KEGG pathway of their KEGG reaction, so a group may be only a fragment of its pathway. Arrows are two-way because the pipeline did not curate directions.

1. (1S,2R)-1-C-(indol-3-yl)glycerol 3-phosphate D-glyceraldehyde-3-phosphate-lyase, EC 4.1.2.8, 4.2.1.20
   indole + D-glyceraldehyde 3-phosphate <-> (1S,2R)-1-C-(indol-3-yl)glycerol 3-phosphate(2-)  (intracellular)
   Genes: Amuc_1536 or MetaCyc_GHZ7_1582_MONOMER or MetaCyc_GHZ7_1750_MONOMER or MetaCyc_GHZ7_1583_MONOMER
   KEGG R02340

Genes: Amuc_1536, MetaCyc_GHZ7_1582_MONOMER, MetaCyc_GHZ7_1750_MONOMER, MetaCyc_GHZ7_1583_MONOMER